Path2Models BMID000000141626: Toluene degradation
Organism: Halopiger xanaduensis (strain DSM 18323 / JCM 14033 / SH-6)
3 reactions and 1 gene.
The model assigns no subsystems; reactions are grouped by the KEGG pathway of their KEGG reaction, so a group may be only a fragment of its pathway. Arrows are two-way because the pipeline did not curate directions.

1. 4-Methylmuconolactone lyase (decyclizing), EC 5.5.1.1, 5.5.1.7
   H(+) + 3-methyl-cis,cis-muconate <-> 4-carboxylatomethyl-4-methylbut-2-en-1,4-olide(1-)  (intracellular)
   Genes: MetaCyc_GIXL_999_MONOMER

2. chloromuconate cycloisomerase, EC 5.5.1.7
   Cl(-) + 2-chloro-5-methyl-dienelactone <-> 3,5-dichloro-2-methyl-muconate  (intracellular)
   Genes: MetaCyc_GIXL_999_MONOMER

3. chloromuconate chloromuconate, EC 5.5.1.7
   H(+) + 3,5-dichloro-2-methyl-muconate <-> 3,5-dichloro-2-methyl-muconolactone  (intracellular)
   Genes: MetaCyc_GIXL_999_MONOMER